Lactobacillus kefiranofaciens subsp. kefiranofaciens DSM 5016 = JCM 6985 (Tjmoutinho/Lactobacillus): Naphthalene degradation
Organism: Lactobacillus kefiranofaciens subsp. kefiranofaciens DSM 5016 = JCM 6985
7 reactions and 5 genes.
The model file names no subsystems; reactions are grouped by the subsystem or pathway that their identifiers have in BiGG, VMH, KEGG or MetaCyc, so a group may be only a fragment of its pathway.

reaction | equation | compartment | EC | gene rule | PMID
rxn04723 | H2O + NAD + 3-Methylsalicylaldehyde <-> NADH + 2 H+ + 3-Methylsalicylate | cytosol | 1.2.1.- | 1423827_._3_._peg_._1801 | -
(2-naphthyl)methanol:NAD+ oxidoreductase | NAD + (2-Naphthyl)methanol <-> NADH + H+ + 2-Naphthaldehyde | cytosol | 1.1.1.1 | 1423827_._3_._peg_._1215 or 1423827_._3_._peg_._1791 or 1423827_._3_._peg_._491 or 1423827_._3_._peg_._492 | -
rxn04737 | H2O + NAD + 2-Naphthaldehyde <-> NADH + 2 H+ + 2-Naphthoic acid | cytosol | 1.2.1.- | 1423827_._3_._peg_._1801 | -
salicylaldehyde:NAD+ oxidoreductase | H2O + NAD + Salicylaldehyde <-> NADH + 2 H+ + SALC | cytosol | 1.2.1.-, 1.2.1.65 | 1423827_._3_._peg_._1801 | -
1-hydroxymethylnaphthalene:NAD+ oxidoreductase | NAD + 1-Naphthalenemethanol <-> NADH + H+ + 1-Naphthaldehyde | cytosol | 1.1.1.1 | 1423827_._3_._peg_._1215 or 1423827_._3_._peg_._1791 or 1423827_._3_._peg_._491 or 1423827_._3_._peg_._492 | -
rxn04727 | H2O + NAD + 1-Naphthaldehyde <-> NADH + 2 H+ + 1-Naphthoic acid | cytosol | 1.2.1.- | 1423827_._3_._peg_._1801 | -
rxn04744 | H2O + NAD + 4-Hydroxymethylsalicylaldehyde <-> NADH + 2 H+ + 4-Hydroxymethylsalicylate | cytosol | 1.2.1.- | 1423827_._3_._peg_._1801 | -